2702.180 (emmamglass/Gardnerella_Pangenome): Terpenoid backbone biosynthesis
Organism: Gardnerella vaginalis
10 reactions and 7 genes.
The model file names no subsystems; reactions are grouped by the subsystem or pathway that their identifiers have in BiGG, VMH, KEGG or MetaCyc, so a group may be only a fragment of its pathway.
Gene identifiers with a prefix, such as tfr:BR63_04245, appear to be sequence matches in KEGG and can belong to other species.

1. (E)-4-hydroxy-3-methylbut-2-en-1-yl diphosphate reductase (rxn26481_c), EC 1.17.1.2
   1-Hydroxy-2-methyl-2-butenyl 4-diphosphate + NADH + H+ => H2O + NAD + DMAPP  (cytosol)
   Genes: tfr:BR63_04245

2. (2E,6E)-farnesyl diphosphate synthetase (rxn38135_c), EC 2.5.1.1
   Isopentenyldiphosphate + DMAPP => PPi + H+ + Geranyldiphosphate  (cytosol)
   Genes: gvh:HMPREF9231_0947

3. (2E,6E)-farnesyl diphosphate synthase (rxn38104_c), EC 2.5.1.10
   Geranyldiphosphate + Isopentenyldiphosphate => Farnesyldiphosphate + PPi + H+  (cytosol)
   Genes: gvh:HMPREF9231_0947

4. Trans,Trans-Farnesyl-Diphosphate:Isopentenyl-Diphosphate Farnesyltranstransferase (rxn38099_c), EC 2.5.1.29
   Isopentenyldiphosphate + Farnesyldiphosphate => Geranylgeranyl diphosphate + PPi + H+  (cytosol)
   Genes: gvh:HMPREF9231_0947

5. Isopentenylpyrophosphate Isomerase (rxn19936_c), EC 5.3.3.2
   Isopentenyldiphosphate <=> DMAPP  (cytosol)
   Genes: gvg:HMPREF0421_21151

6. (E)-4-hydroxy-3-methylbut-2-en-1-yl diphosphate reductase (rxn19956_c), EC 1.17.1.2
   NADPH + H+ + 1-Hydroxy-2-methyl-2-butenyl 4-diphosphate => Isopentenyldiphosphate + H2O + NADP  (cytosol)
   Genes: tfr:BR63_04245

7. Di-Trans,Poly-Cis-Decaprenyl-Diphosphate:Isopentenyl-Diphosphate (rxn32376_c), EC 2.5.1.31
   trans,trans,cis-Geranylgeranyl diphosphate + 7 Isopentenyldiphosphate => 7 PPi + 7 H+ + Bactoprenyl diphosphate  (cytosol)
   Genes: gvg:HMPREF0421_20508

8. Hydroxymethylglutaryl-Coa Reductase (rxn37685_c), EC 1.1.1.88
   Mevalonic acid + 2 NAD + CoA <=> HMG-CoA + 2 NADH + 2 H+  (cytosol)
   Genes: gvg:HMPREF0421_21108

9. Atp:(R)-5-Diphosphomevalonate Carboxy-Lyase (Adding Atp; Isopentenyl-Diphosphate-Forming) (rxn00829_c), EC 4.1.1.33
   5-diphosphomevalonate + ATP => Isopentenyldiphosphate + ADP + Phosphate + CO2  (cytosol)
   Genes: gvg:HMPREF0421_21152

10. CAAX protease (rxn16686_c), EC 3.4.22.-, 3.4.24.84
   S-Farnesyl protein + H2O <=> Peptide + Protein C-terminal S-farnesyl-L-cysteine  (cytosol)
   Genes: stri:C7M71_006460